One subsystem of 28152.31 (emmamglass/ProbioticsAndWomensHealth), a genome-scale metabolic model of Yersinia kristensenii: 74 reactions and 64 genes.
The model file names no subsystems; reactions are grouped by the subsystem or pathway that their identifiers have in BiGG, VMH, KEGG or MetaCyc, so a group may be only a fragment of its pathway.
The model names genes by KEGG entries, such as yfr:AW19_1865. These are probably homologs, not this organism's own genes.

1. 5'-Nucleotidase (Dcmp), EC 3.1.3.-, 3.1.3.5
   dCMP + H2O => Deoxycytidine + Phosphate  (cytosol)
   Genes: yfr:AW19_1865 or yfr:AW19_3475 or yfr:AW19_2041 or bana:BARAN1_0251 or yfr:AW19_4107 or yfr:AW19_1272

2. Deoxycytidine aminohydrolase, EC 3.5.4.14, 3.5.4.5
   H2O + H+ + Deoxycytidine <=> NH3 + Deoxyuridine  (cytosol)
   Genes: yfr:AW19_660

3. deoxyuridine:orthophosphate 2-deoxy-D-ribosyltransferase, EC 2.4.2.1, 2.4.2.23, 2.4.2.3
   Deoxyuridine + Phosphate <=> Uracil + deoxyribose-1-phosphate  (cytosol)
   Genes: apv:Apar_0977 or yfr:AW19_3925 or ykr:CH54_1867 or yfr:AW19_2953

4. UMP diphosphorylase, EC 2.4.2.9
   Uracil + PRPP => UMP + PPi + H+  (cytosol)
   Genes: yfr:AW19_311

5. Ump Kinase, EC 2.7.4.14, 2.7.4.22, 2.7.4.4
   ATP + H+ + UMP <=> ADP + UDP  (cytosol)
   Genes: yfr:AW19_2264 or yfr:AW19_1692

6. Rxnqt-4150, EC 3.1.3.5
   H2O + UMP => Uridine + Phosphate  (cytosol)
   Genes: yfr:AW19_3475 or yfr:AW19_2041 or bana:BARAN1_0251 or yfr:AW19_4107 or yfr:AW19_1272

7. ITP:uridine 5'-phosphotransferase, EC 2.7.1.48
   ITP + Uridine <=> H+ + IDP + UMP  (cytosol)
   Genes: yen:YE2783 or dfs:HGD76_05400

8. ITP:cytidine 5'-phosphotransferase, EC 2.7.1.48
   ITP + Cytidine <=> CMP + H+ + IDP  (cytosol)
   Genes: yen:YE2783 or dfs:HGD76_05400

9. dUTP:uridine 5'-phosphotransferase, EC 2.7.1.48
   Uridine + dUTP <=> H+ + UMP + dUDP  (cytosol)
   Genes: yen:YE2783 or dfs:HGD76_05400

10. dGTP:uridine 5'-phosphotransferase, EC 2.7.1.48
   dGTP + Uridine <=> H+ + UMP + dGDP  (cytosol)
   Genes: yen:YE2783 or dfs:HGD76_05400

11. GTP:uridine 5'-phosphotransferase, EC 2.7.1.48
   GTP + Uridine <=> GDP + H+ + UMP  (cytosol)
   Genes: yen:YE2783 or dfs:HGD76_05400

12. UTP:uridine 5'-phosphotransferase, EC 2.7.1.48
   UTP + Uridine <=> UDP + H+ + UMP  (cytosol)
   Genes: yen:YE2783 or dfs:HGD76_05400

13. dCTP:uridine 5'-phosphotransferase, EC 2.7.1.48
   Uridine + dCTP <=> H+ + UMP + dCDP  (cytosol)
   Genes: yen:YE2783 or dfs:HGD76_05400

14. dTTP:uridine 5'-phosphotransferase, EC 2.7.1.48
   Uridine + TTP <=> H+ + UMP + dTDP  (cytosol)
   Genes: yen:YE2783 or dfs:HGD76_05400

15. ATP:uridine 5'-phosphotransferase, EC 2.7.1.48
   ATP + Uridine <=> ADP + H+ + UMP  (cytosol)
   Genes: yen:YE2783 or dfs:HGD76_05400

16. dATP:uridine 5'-phosphotransferase, EC 2.7.1.48
   dATP + Uridine <=> H+ + UMP + dADP  (cytosol)
   Genes: yen:YE2783 or dfs:HGD76_05400

17. dATP:cytidine 5'-phosphotransferase, EC 2.7.1.48
   dATP + Cytidine <=> CMP + H+ + dADP  (cytosol)
   Genes: yen:YE2783 or dfs:HGD76_05400

18. Thymidylate Kinase, EC 2.7.4.12, 2.7.4.13, 2.7.4.9
   ATP + H+ + dTMP <=> dTDP + ADP  (cytosol)
   Genes: yfr:AW19_1580 or erz:ER308_07000

19. Dtdp Phosphotransferase, EC 2.7.4.6
   ATP + dTDP <=> TTP + ADP  (cytosol)
   Genes: yfr:AW19_211

20. dTTP:cytidine 5'-phosphotransferase, EC 2.7.1.48
   TTP + Cytidine <=> CMP + H+ + dTDP  (cytosol)
   Genes: yen:YE2783 or dfs:HGD76_05400

21. 2'-Deoxycytidine diphosphate:oxidized-thioredoxin 2'-oxidoreductase, EC 1.17.4.1
   CDP + trdrd <=> dCDP + H2O + trdox  (cytosol)
   Genes: yfr:AW19_1824 or jpo:G7058_09485 or mthn:4412656_03530 or ykr:CH54_1579 or yfr:AW19_83 or yfr:AW19_1823

22. Dcdp Phosphotransferase, EC 2.7.4.6
   ATP + dCDP <=> ADP + dCTP  (cytosol)
   Genes: yfr:AW19_211

23. Dctp Deaminase, EC 3.5.4.13
   dCTP + H2O + H+ <=> dUTP + NH3  (cytosol)
   Genes: yen:YE2782

24. Dutp Pyrophosphatase, EC 3.6.1.19, 3.6.1.23
   H2O + dUTP => PPi + 2 H+ + dUMP  (cytosol)
   Genes: gct:GC56T3_0826 or euz:DVS28_a2095 or pbq:C3V37_07720 or yfr:AW19_3145 or yfr:AW19_2419

25. 5'-Nucleotidase (Dump), EC 3.1.3.5
   dUMP + H2O => Phosphate + Deoxyuridine  (cytosol)
   Genes: yfr:AW19_1865 or yfr:AW19_3475 or yfr:AW19_2041 or bana:BARAN1_0251 or yfr:AW19_4107 or yfr:AW19_1272

26. ATP:deoxyuridine 5'-phosphotransferase, EC 2.7.1.21
   ATP + Deoxyuridine <=> ADP + H+ + dUMP  (cytosol)
   Genes: yfr:AW19_1108

27. ATP:dUMP phosphotransferase, EC 2.7.4.4, 2.7.4.9
   ATP + H+ + dUMP <=> ADP + dUDP  (cytosol)
   Genes: yfr:AW19_1580 or erz:ER308_07000

28. 2'-Deoxyuridine 5'-diphosphate:oxidized-thioredoxin, EC 1.17.4.1
   trdrd + UDP <=> dUDP + trdox + H2O  (cytosol)
   Genes: yfr:AW19_1824 or jpo:G7058_09485 or mthn:4412656_03530 or ykr:CH54_1579 or yfr:AW19_83 or yfr:AW19_1823

29. Dudp Phosphotransferase, EC 2.7.4.6
   ATP + dUDP <=> ADP + dUTP  (cytosol)
   Genes: yfr:AW19_211

30. dUTP:cytidine 5'-phosphotransferase, EC 2.7.1.48
   dUTP + Cytidine <=> CMP + H+ + dUDP  (cytosol)
   Genes: yen:YE2783 or dfs:HGD76_05400

31. Thioredoxin Reductase (Nadph), EC 1.6.4.5, 1.8.1.9
   NADPH + H+ + trdox <=> NADP + trdrd  (cytosol)
   Genes: myv:G155_14230 or goc:CXX93_12790 or chy:CHY_0560 or yfr:AW19_1708 or hdl:HALDL1_09755 or sali:L593_11230

32. 5,10-Methylenetetrahydrofolate:dUMP C-methyltransferase, EC 2.1.1.45
   5-10-Methylenetetrahydrofolate + dUMP => dTMP + Dihydrofolate  (cytosol)
   Genes: yfr:AW19_2299

33. 5'-nucleotidase (dTMP), EC 3.1.3.35, 3.1.3.5
   dTMP + H2O => Thymidine + Phosphate  (cytosol)
   Genes: yfr:AW19_1865 or yfr:AW19_3475 or yfr:AW19_2041 or bana:BARAN1_0251 or yfr:AW19_4107 or yfr:AW19_1272

34. Thymidine:Phosphate Deoxy-Alpha-D-Ribosyltransferase, EC 2.4.2.2, 2.4.2.4
   Phosphate + Thymidine <=> Thymine + deoxyribose-1-phosphate  (cytosol)
   Genes: yfr:AW19_2149 or ykr:CH54_1867

35. 5-Methylcytosine aminohydrolase, EC 3.5.4.1
   5-Methylcytosine + H2O + H+ <=> Thymine + NH3  (cytosol)
   Genes: yfr:AW19_3495

36. ATP:thymidine 5'-phosphotransferase, EC 2.7.1.21
   Thymidine + ATP <=> dTMP + ADP + H+  (cytosol)
   Genes: yfr:AW19_1108

37. dCTP:cytidine 5'-phosphotransferase, EC 2.7.1.48
   dCTP + Cytidine <=> CMP + H+ + dCDP  (cytosol)
   Genes: yen:YE2783 or dfs:HGD76_05400

38. Cytidylate Kinase, EC 2.7.4.14, 2.7.4.25
   ATP + H+ + dCMP <=> ADP + dCDP  (cytosol)
   Genes: yfr:AW19_1692

39. dGTP:cytidine 5'-phosphotransferase, EC 2.7.1.48
   dGTP + Cytidine <=> CMP + H+ + dGDP  (cytosol)
   Genes: yen:YE2783 or dfs:HGD76_05400

40. Uridine:Phosphate Alpha-D-Ribosyltransferase, EC 2.4.2.2, 2.4.2.3
   Phosphate + Uridine <=> Uracil + Ribose 1-phosphate  (cytosol)
   Genes: yfr:AW19_2149 or yfr:AW19_2953

41. 5-ribosyluracil 5-phosphate synthetase, EC 3.2.-.-, 4.2.1.70
   Uracil + ribose-5-phosphate <=> Pseudouridine 5'-phosphate + H2O  (cytosol)
   Genes: yfr:AW19_2166

42. ATP:pseudouridine 5'-phosphotransferase, EC 2.7.1.83
   Pseudouridine + ATP <=> ADP + H+ + Pseudouridine 5'-phosphate  (cytosol)
   Genes: ykr:CH54_3619

43. Cytidine:orthophosphate alpha-D-ribosyltransferase, EC 2.4.2.2
   Cytosine + Ribose 1-phosphate => Phosphate + Cytidine  (cytosol)
   Genes: yfr:AW19_2149

44. UTP:cytidine 5'-phosphotransferase, EC 2.7.1.48
   UTP + Cytidine <=> UDP + CMP + H+  (cytosol)
   Genes: yen:YE2783 or dfs:HGD76_05400

45. ATP:cytidine 5'-phosphotransferase, EC 2.7.1.-, 2.7.1.213, 2.7.1.48
   ATP + Cytidine <=> ADP + CMP + H+  (cytosol)
   Genes: yen:YE2783 or dfs:HGD76_05400

46. GTP:cytidine 5'-phosphotransferase, EC 2.7.1.-, 2.7.1.48
   GTP + Cytidine <=> GDP + CMP + H+  (cytosol)
   Genes: yen:YE2783 or dfs:HGD76_05400

47. Cytidine Deaminase, EC 3.5.4.5
   H2O + H+ + Cytidine <=> NH3 + Uridine  (cytosol)
   Genes: yfr:AW19_660

48. (Z)-3-ureidoacrylate-peracid amidohydrolase, EC 3.5.1.-, 3.5.1.110
   (2Z)-3-(carbamoylamino)prop-2-eneperoxoic acid + H2O <=> (2Z)-3-aminoprop-2-eneperoxoic acid + Carbamate + H+  (cytosol)
   Genes: star:G3545_00825

49. Ureidoacrylate Amidohydrolase, EC 3.5.1.110
   (2Z)-3-(carbamoylamino)prop-2-enoate + H2O => (2Z)-3-aminoprop-2-enoate + H+ + Carbamate  (cytosol)
   Genes: star:G3545_00825

50. ATP:UDP phosphotransferase, EC 2.7.4.6
   ATP + UDP <=> ADP + UTP  (cytosol)
   Genes: yfr:AW19_211

51. CTP aminohydrolase, EC 3.5.4.13
   H2O + CTP + H+ <=> NH3 + UTP  (cytosol)
   Genes: yen:YE2782

52. Uridine triphosphate pyrophosphohydrolase, EC 3.6.1.19, 3.6.1.8
   H2O + UTP => PPi + 2 H+ + UMP  (cytosol)
   Genes: yfr:AW19_4081

53. CTP synthase, EC 6.3.4.2
   H2O + ATP + L-Glutamine + UTP => ADP + Phosphate + L-Glutamate + CTP + 2 H+  (cytosol)
   Genes: yfr:AW19_4082 or hhm:BN341_18130

54. ATP:CDP phosphotransferase, EC 2.7.4.6
   ATP + CDP <=> ADP + CTP  (cytosol)
   Genes: yfr:AW19_211

55. Ctp Diphosphohydrolase (Diphosphate-Forming), EC 3.6.1.-, 3.6.1.65, 3.6.1.8
   CTP + H2O => PPi + CMP + 2 H+  (cytosol)
   Genes: yfr:AW19_4081

56. Utp:Ammonia Ligase (Adp-Forming), EC 6.3.4.2
   ATP + NH3 + UTP => ADP + Phosphate + CTP + 2 H+  (cytosol)
   Genes: yfr:AW19_4082 or hhm:BN341_18130

57. Atp:2'-Deoxy-5-Hydroxymethylcytidine-5'-Diphosphate Phosphotransferase, EC 2.7.4.6
   2'-Deoxy-5-hydroxymethylcytidine-5'-diphosphate + ATP <=> 2'-Deoxy-5-hydroxymethylcytidine-5'-triphosphate + ADP  (cytosol)
   Genes: yfr:AW19_211

58. Cytidine-5'-Monophosphate Phosphohydrolase, EC 3.1.3.5, 3.1.3.91
   H2O + CMP => Cytidine + Phosphate  (cytosol)
   Genes: yfr:AW19_3475 or yfr:AW19_2041 or bana:BARAN1_0251 or yfr:AW19_4107 or yfr:AW19_1272

59. 3-Hydroxypropionate:Nadp+ Oxidoreductase, EC 1.1.1.-, 1.1.1.298
   Hydracrylic acid + NADP <=> 3-Oxopropanoate + NADPH + H+  (cytosol)
   Genes: tfo:BFO_2016 or yfr:AW19_1234

60. Udpglucose Pyrophosphohydrolase, EC 3.6.1.45, 3.6.1.8, 3.6.1.9
   H2O + UDP-glucose => 2 H+ + Glucose-1-phosphate + UMP  (cytosol)
   Genes: yfr:AW19_4081

61. 2',3'-Cyclic UMP 3'-nucleotidohydrolase, EC 3.1.4.16
   2',3'-Cyclic UMP + H2O <=> 3'-UMP + H+  (cytosol)
   Genes: yfr:AW19_519 or ykr:CH54_2016

62. 3'-nucleotidase (3'-UMP), EC 3.1.3.6
   H2O + 3'-UMP => Phosphate + Uridine  (cytosol)
   Genes: yfr:AW19_519 or ykr:CH54_2016

63. 2',3'-Cyclic CMP 3'-nucleotidohydrolase, EC 3.1.4.16
   2',3'-Cyclic CMP + H2O <=> 3'-CMP + H+  (cytosol)
   Genes: yfr:AW19_519 or ykr:CH54_2016

64. 3'-nucleotidase (3'-cMP), EC 3.1.3.6
   H2O + 3'-CMP => Phosphate + Cytidine  (cytosol)
   Genes: yfr:AW19_519 or ykr:CH54_2016

65. CARBPSYN-RXN, EC 6.3.5.5
   H2O + 2 ATP + L-Glutamine + H2CO3 => 2 ADP + Phosphate + L-Glutamate + 2 H+ + Carbamoylphosphate  (cytosol)
   Genes: yfr:AW19_3964 or haxi:HAALTHF_04080n or yfr:AW19_3963

66. ASPCARBTRANS-RXN, EC 2.1.3.2
   L-Aspartate + Carbamoylphosphate => Phosphate + H+ + N-Carbamoyl-L-aspartate  (cytosol)
   Genes: yen:YE3767 or yfr:AW19_2783

67. Dihydroorotase, EC 3.5.2.3
   N-Carbamoyl-L-aspartate + H+ <=> H2O + S-Dihydroorotate  (cytosol)
   Genes: yfr:AW19_2794 or yfr:AW19_1596

68. (S)-dihydroorotate:quinone oxidoreductase, EC 1.3.5.2
   S-Dihydroorotate + Chinone <=> Orotate + Quinol  (cytosol)
   Genes: yfr:AW19_1666

69. OPRT, EC 2.4.2.10
   Orotidylic acid + PPi + H+ <=> PRPP + Orotate  (cytosol)
   Genes: yfr:AW19_3147

70. (S)-Dihydroorotate:Nad+ Oxidoreductase, EC 1.3.1.14, 1.3.3.2
   NAD + S-Dihydroorotate <=> NADH + H+ + Orotate  (cytosol)
   Genes: ffo:FFONT_0279 or metc:MTCT_1105

71. Cytidylate Kinase, EC 2.7.4.14, 2.7.4.25
   ATP + CMP + H+ <=> ADP + CDP  (cytosol)
   Genes: yfr:AW19_1692

72. Cytidine-5'-Monophosphate Phosphoribohydrolase, EC 3.2.2.10
   H2O + CMP <=> Cytosine + alpha-D-Ribose 5-phosphate  (cytosol)
   Genes: yfr:AW19_2276

73. Cytosine aminohydrolase, EC 3.5.4.1
   H2O + H+ + Cytosine => NH3 + Uracil  (cytosol)
   Genes: yfr:AW19_3495

74. ODCase, EC 4.1.1.23
   H+ + Orotidylic acid => CO2 + UMP  (cytosol)
   Genes: yfr:AW19_1176

Genes: yfr:AW19_311, yen:YE2782, apv:Apar_0977, yfr:AW19_3925, ykr:CH54_1867, yfr:AW19_2953, yfr:AW19_1865, yfr:AW19_3475, yfr:AW19_2041, bana:BARAN1_0251, yfr:AW19_4107, yfr:AW19_1272, yfr:AW19_1824, jpo:G7058_09485, mthn:4412656_03530, ykr:CH54_1579, yfr:AW19_83, yfr:AW19_1823, gct:GC56T3_0826, euz:DVS28_a2095, pbq:C3V37_07720, yfr:AW19_3145, yfr:AW19_2419, yfr:AW19_1666, yfr:AW19_1580, erz:ER308_07000, yfr:AW19_2264, yfr:AW19_1692, star:G3545_00825, yfr:AW19_211, yen:YE2783, dfs:HGD76_05400, yfr:AW19_2794, yfr:AW19_1596, yfr:AW19_2149, yfr:AW19_2166, yfr:AW19_660, tfo:BFO_2016, yfr:AW19_1234, yen:YE3767, yfr:AW19_2783, myv:G155_14230, goc:CXX93_12790, chy:CHY_0560, yfr:AW19_1708, hdl:HALDL1_09755, sali:L593_11230, yfr:AW19_4081, ykr:CH54_3619, yfr:AW19_519, ykr:CH54_2016, yfr:AW19_4082, hhm:BN341_18130, yfr:AW19_3964, haxi:HAALTHF_04080n, yfr:AW19_3963, yfr:AW19_2299, yfr:AW19_3147, ffo:FFONT_0279, metc:MTCT_1105, yfr:AW19_2276, yfr:AW19_1108, yfr:AW19_3495, yfr:AW19_1176

Subsystem: Pyrimidine metabolism